AGORA2 Bdellovibrio bacteriovorus W: Purine synthesis
Organism: Bdellovibrio bacteriovorus W
11 reactions and 10 genes.

1. adenylsuccinate lyase (ADSL1r), EC 4.3.2.2
   N6-(1,2-Dicarboxyethyl)-AMP <=> AMP + Fumarate  (cytosol)
   Genes: BDW_RS06910

2. adenylosuccinate lyase (ADSL2r), EC 4.3.2.2
   (S)-2-[5-Amino-1-(5-phospho-D-ribosyl)imidazole-4-carboxamido]succinate <=> 5-Amino-1-(5-Phospho-D-ribosyl)imidazole-4-carboxamide + Fumarate  (cytosol)
   Genes: BDW_RS06910

3. Phosphoribosylaminoimidazolecarboxamide Formyltransferase (AICART), EC 2.1.2.3
   10-Formyltetrahydrofolate + 5-Amino-1-(5-Phospho-D-ribosyl)imidazole-4-carboxamide <=> 5-Formamido-1-(5-phospho-D-ribosyl)imidazole-4-carboxamide + 5,6,7,8-Tetrahydrofolate  (cytosol)
   Genes: BDW_RS10910 and BDW_RS10910

4. IMP Cyclohydrolase (IMPC), EC 2.1.2.3, 3.5.4.10
   H2O + IMP <=> 5-Formamido-1-(5-phospho-D-ribosyl)imidazole-4-carboxamide  (cytosol)
   Genes: BDW_RS10910 and BDW_RS10910

5. Glutamine Phosphoribosyldiphosphate Amidotransferase (GLUPRT), EC 2.4.2.14
   L-glutamine + H2O + 5-Phospho-alpha-D-ribose 1-diphosphate => L-glutamate + Diphosphate + 5-Phospho-beta-D-ribosylamine  (cytosol)
   Genes: BDW_RS10945

6. phosphoribosylglycinamide synthetase (PRAGS), EC 6.3.4.13
   ATP + Glycine + 5-Phospho-beta-D-ribosylamine => ADP + N1-(5-Phospho-D-ribosyl)glycinamide + H+ + phosphate  (cytosol)
   Genes: BDW_RS10930

7. phosphoribosylglycinamide formyltransferase, irreversible (GARFTi), EC 2.1.2.2
   10-Formyltetrahydrofolate + N1-(5-Phospho-D-ribosyl)glycinamide => N2-Formyl-N1-(5-phospho-D-ribosyl)glycinamide + H+ + 5,6,7,8-Tetrahydrofolate  (cytosol)
   Genes: BDW_RS10925

8. Phosphoribosylformylglycinamidine Synthase (PRFGS), EC 6.3.5.3
   ATP + N2-Formyl-N1-(5-phospho-D-ribosyl)glycinamide + L-glutamine + H2O => ADP + 2-(Formamido)-N1-(5-phospho-D-ribosyl)acetamidine + L-glutamate + H+ + phosphate  (cytosol)
   Genes: BDW_RS10920 and BDW_RS10915 and BDW_RS10920

9. phosphoribosylaminoimidazole synthase (PRAIS), EC 6.3.3.1
   ATP + 2-(Formamido)-N1-(5-phospho-D-ribosyl)acetamidine => ADP + 5-amino-1-(5-phospho-D-ribosyl)imidazole + 2 H+ + phosphate  (cytosol)
   Genes: BDW_RS10905

10. Phosphoribosylaminoimidazole carboxylase (AIRC4), EC 4.1.1.21
   5-amino-1-(5-phospho-D-ribosyl)imidazole + ATP + Bicarbonate => 5-amino-1-(5-phospho-D-ribosyl)imidazole-4-carboxylate + ADP + H+ + phosphate  (cytosol)
   Genes: unknown gene and BDW_RS10940

11. phosphoribosylaminoimidazolesuccinocarboxamide synthase (PRASCSi), EC 6.3.2.6
   5-amino-1-(5-phospho-D-ribosyl)imidazole-4-carboxylate + L-aspartate + ATP => (S)-2-[5-Amino-1-(5-phospho-D-ribosyl)imidazole-4-carboxamido]succinate + ADP + H+ + phosphate  (cytosol)
   Genes: BDW_RS10935

Genes: BDW_RS06910, BDW_RS10910, BDW_RS10940, BDW_RS10925, BDW_RS10945, BDW_RS10930, BDW_RS10905, BDW_RS10935, BDW_RS10920, BDW_RS10915